AGORA2 Staphylococcus epidermidis 41tr: Propanoate metabolism
Organism: Staphylococcus epidermidis 41tr
4 reactions and 5 genes.

1. Acetoacetyl Coenzyme A:Acetate Coa-Transferase, EC 6.2.1.16
   Acetoacetate + ATP + Coenzyme A => Acetoacetyl-CoA + AMP + Diphosphate  (cytosol)
   Genes: unknown gene and (H700_RS05285 or H700_RS02905)
   Rhea 16120; KEGG R01357; MetaNetX MNXR95136

2. 2-Oxobutanoate formate lyase, EC 2.3.1.54
   2-Oxobutanoate + Coenzyme A => Formate + Propanoyl-CoA  (cytosol)
   Genes: H700_RS02760
   MetaNetX MNXR3938

3. Phosphate acetyltransferase, EC 2.3.1.8
   hydrogenphosphate + Propanoyl-CoA => Coenzyme A + Propanoyl phosphate  (cytosol)
   Genes: H700_RS10800
   MetaNetX MNXR4501

4. Propionate kinase, EC 2.7.2.1
   ADP + Propanoyl phosphate <=> ATP + Propionate  (cytosol)
   Genes: H700_RS04145
   MetaNetX MNXR4375

Genes: H700_RS05285, H700_RS02905, H700_RS02760, H700_RS04145, H700_RS10800